Thiamine metabolism - Mycobacterium tuberculosis RGTB423
KEGG pathway mti00730
Organism: Mycobacterium tuberculosis RGTB423 (Prokaryotes > Bacteria > Actinomycetota > Mycobacterium)
Projected from a reference pathway through KEGG orthologs, so not all of it need apply to this organism.
Only part of this genome's gene assignments is listed here.
Class: Metabolism > Metabolism of cofactors and vitamins

Thiamine biosynthesis, prokaryotes, AIR (+ DXP/glycine) => TMP/TPP (module M00895, partly present):
1) Sulfur-carrier protein => Adenylyl-[sulfur-carrier protein]. Reaction R07459.
2) Adenylyl-[sulfur-carrier protein] => Thiocarboxy-[sulfur-carrier protein]. Reaction R07461.
3) New starting compound: Glycine => Iminoglycine. Glycine + Oxygen <=> Iminoglycine + Hydrogen peroxide (R07463, EC 1.4.3.19). Catalysed by glycine oxidase: MRGA423_02610.
4) 1-Deoxy-D-xylulose 5-phosphate + Iminoglycine + Thiocarboxy-[sulfur-carrier protein] => 2-[(2R,5Z)-2-Carboxy-4-methylthiazol-5(2H)-ylidene]ethyl phosphate. 1-Deoxy-D-xylulose 5-phosphate + Iminoglycine + Thiocarboxy-[sulfur-carrier protein] <=> 2-[(2R,5Z)-2-Carboxy-4-methylthiazol-5(2H)-ylidene]ethyl phosphate + Sulfur-carrier protein + 2 H2O (R10247, EC 2.8.1.10). Catalysed by thiazole synthase: thiG (MRGA423_02620).
5) 2-[(2R,5Z)-2-Carboxy-4-methylthiazol-5(2H)-ylidene]ethyl phosphate => 2-(2-Carboxy-4-methylthiazol-5-yl)ethyl phosphate. Reaction R09977.
6) New starting compound: Aminoimidazole ribotide => 4-Amino-2-methyl-5-(phosphooxymethyl)pyrimidine. Aminoimidazole ribotide + S-Adenosyl-L-methionine <=> 4-Amino-2-methyl-5-(phosphooxymethyl)pyrimidine + 5'-Deoxyadenosine + L-Methionine + Formate + CO (R03472, EC 4.1.99.17). Catalysed by phosphomethylpyrimidine synthase: MRGA423_02665.
7) 4-Amino-2-methyl-5-(phosphooxymethyl)pyrimidine => 4-Amino-5-hydroxymethyl-2-methylpyrimidine diphosphate. ATP + 4-Amino-2-methyl-5-(phosphooxymethyl)pyrimidine <=> ADP + 4-Amino-5-hydroxymethyl-2-methylpyrimidine diphosphate (R04509, EC 2.7.4.7). Catalysed by hydroxymethylpyrimidine/phosphomethylpyrimidine kinase: MRGA423_02660.
8) 4-Amino-5-hydroxymethyl-2-methylpyrimidine diphosphate + 2-(2-Carboxy-4-methylthiazol-5-yl)ethyl phosphate => Thiamin monophosphate. 4-Amino-5-hydroxymethyl-2-methylpyrimidine diphosphate + 2-(2-Carboxy-4-methylthiazol-5-yl)ethyl phosphate <=> Thiamin monophosphate + Diphosphate + CO2 (R10712, EC 2.5.1.3). Catalysed by thiamine-phosphate pyrophosphorylase: thiE (MRGA423_02605).
9) Thiamin monophosphate => Thiamin diphosphate. ATP + Thiamin monophosphate <=> ADP + Thiamin diphosphate (R00617, EC 2.7.4.16). Catalysed by thiamine-monophosphate kinase: MRGA423_18500.

Thiamine salvage pathway, HMP/HET => TMP (module M00899, partly present):
1) 5-(2-Hydroxyethyl)-4-methylthiazole => 4-Methyl-5-(2-phosphooxyethyl)thiazole. Reaction R04448.
2) New starting compound: 4-Amino-5-hydroxymethyl-2-methylpyrimidine => 4-Amino-2-methyl-5-(phosphooxymethyl)pyrimidine. ATP + 4-Amino-5-hydroxymethyl-2-methylpyrimidine <=> ADP + 4-Amino-2-methyl-5-(phosphooxymethyl)pyrimidine (R03471, EC 2.7.1.49). Catalysed by hydroxymethylpyrimidine/phosphomethylpyrimidine kinase: MRGA423_02660.
3) 4-Amino-2-methyl-5-(phosphooxymethyl)pyrimidine => 4-Amino-5-hydroxymethyl-2-methylpyrimidine diphosphate. Reaction R04509 (MRGA423_02660), as in step 7 of module M00895.
4) 4-Amino-5-hydroxymethyl-2-methylpyrimidine diphosphate + 4-Methyl-5-(2-phosphooxyethyl)thiazole => Thiamin monophosphate. 4-Amino-5-hydroxymethyl-2-methylpyrimidine diphosphate + 4-Methyl-5-(2-phosphooxyethyl)thiazole <=> Diphosphate + Thiamin monophosphate (R03223, EC 2.5.1.3). Catalysed by thiamine-phosphate pyrophosphorylase: thiE.

Further reactions:
  Thiamin diphosphate => Thiamin triphosphate. Thiamin diphosphate + ADP <=> Thiamin triphosphate + AMP (R11319, EC 2.7.4.3). Catalysed by adenylate kinase: adk (MRGA423_04555).
  D-Glyceraldehyde 3-phosphate + Pyruvate => 1-Deoxy-D-xylulose 5-phosphate. Pyruvate + D-Glyceraldehyde 3-phosphate <=> 1-Deoxy-D-xylulose 5-phosphate + CO2 (R05636, EC 2.2.1.7). Catalysed by 1-deoxy-D-xylulose-5-phosphate synthase: MRGA423_16680, MRGA423_21285.
  [Enzyme]-cysteine + L-Cysteine => [Enzyme]-S-sulfanylcysteine. [Enzyme]-cysteine + L-Cysteine <=> [Enzyme]-S-sulfanylcysteine + L-Alanine (R07460, EC 2.8.1.7). Catalysed by cysteine desulfurase: MRGA423_18815.
